Pathway: Nucleotide metabolism - Siniperca chuatsi (mandarin fish)
KEGG pathway schu01232
Organism: Siniperca chuatsi (mandarin fish) (Eukaryotes > Animals > Fishes > other Teleostei)
Derived from the reference map by orthology, which does not show that the pathway is active here.
Class: Pathway map

[Adenine ribonucleotide degradation, AMP => Urate (module M00958, complete in this genome)]
1) AMP => IMP. AMP + H2O <=> IMP + Ammonia (R00181, EC 3.5.4.6). Catalysed by AMP deaminase: ampd3b (122874486), ampd3a (122877750), ampd1 (122882945), ampd2b (122883757), 122887636.
2) IMP => Inosine. IMP + H2O <=> Inosine + Orthophosphate (R01126, EC 3.1.3.5). Catalysed by 5'-nucleotidase: 122861402, nt5e (122863558).
3) From the substrate of step 1: AMP => Adenosine. AMP + H2O <=> Adenosine + Orthophosphate (R00183, EC 3.1.3.5). Catalysed by 5'-nucleotidase: 122861402, nt5e.
4) Adenosine => Inosine. Adenosine + H2O <=> Inosine + Ammonia (R01560, EC 3.5.4.4). Catalysed by adenosine deaminase: ada (122882534); purine-nucleoside/S-methyl-5'-thioadenosine phosphorylase / adenosine deaminase: lacc1 (122885142); adenosine deaminase CECR1: ada2b (122871013), ada2a (122874912).
5) Inosine <=> Hypoxanthine. Inosine + Orthophosphate <=> Hypoxanthine + alpha-D-Ribose 1-phosphate (R01863, EC 2.4.2.1). Catalysed by purine-nucleoside phosphorylase: pnp4a (122864559), pnp5a (122869722), pnp6 (122874924), pnp5b (122887496); purine-nucleoside/S-methyl-5'-thioadenosine phosphorylase / adenosine deaminase: lacc1.
6) Hypoxanthine => Xanthine. Hypoxanthine + NAD+ + H2O <=> Xanthine + NADH + H+ (R01768, EC 1.17.1.4). Catalysed by xanthine dehydrogenase/oxidase: xdh (122871886). Alternatively: Hypoxanthine + Oxygen + H2O <=> Xanthine + Hydrogen peroxide (R01769, EC 1.17.3.2). Catalysed by xanthine dehydrogenase/oxidase: xdh.
7) Xanthine => Urate. Xanthine + NAD+ + H2O <=> Urate + NADH + H+ (R02103, EC 1.17.1.4). Catalysed by xanthine dehydrogenase/oxidase: xdh. Alternatively: Xanthine + H2O + Oxygen <=> Urate + Hydrogen peroxide (R02107, EC 1.17.3.2). Catalysed by xanthine dehydrogenase/oxidase: xdh.

[Pyrimidine deoxyribonucleotide biosynthesis, UDP => dTTP (module M00938, complete in this genome)]
1) UDP <=> dUDP. dUDP + Thioredoxin disulfide + H2O <=> Thioredoxin + UDP (R02018, EC 1.17.4.1). Catalysed by ribonucleoside-diphosphate reductase subunit M2: 122862664, 122862665, rrm2b (122863866).
2) dUDP <=> dUTP. ATP + dUDP <=> ADP + dUTP (R02331, EC 2.7.4.6). Catalysed by adenylate/nucleoside-diphosphate kinase: ak9 (122863653).
3) dUTP => dUMP. dUTP + H2O <=> dUMP + Diphosphate (R02100, EC 3.6.1.23). Catalysed by dUTP diphosphatase: dut (122874334).
4) dUMP => dTMP. dUMP + 5,10-Methylenetetrahydrofolate <=> Dihydrofolate + dTMP (R02101, EC 2.1.1.45). Catalysed by thymidylate synthase: tyms (122866895).
5) dTMP => dTDP. ATP + dTMP <=> ADP + dTDP (R02094, EC 2.7.4.9). Catalysed by dTMP kinase: dtymk (122877549).
6) dTDP <=> dTTP. ATP + dTDP <=> ADP + dTTP (R02093, EC 2.7.4.6). Catalysed by adenylate/nucleoside-diphosphate kinase: ak9.

[Guanine ribonucleotide biosynthesis, IMP => GDP,GTP (module M00050, complete in this genome)]
1) IMP => Xanthosine 5'-phosphate. IMP + NAD+ + H2O <=> Xanthosine 5'-phosphate + NADH + H+ (R01130, EC 1.1.1.205). Catalysed by IMP dehydrogenase: impdh1b (122871111), impdh1a (122875536), impdh2 (122883551).
2) Xanthosine 5'-phosphate => GMP. ATP + Xanthosine 5'-phosphate + Ammonia <=> AMP + Diphosphate + GMP (R01230, EC 6.3.5.2). Catalysed by GMP synthase (glutamine-hydrolysing): gmps (122879590). Alternatively: ATP + Xanthosine 5'-phosphate + L-Glutamine + H2O <=> AMP + Diphosphate + GMP + L-Glutamate (R01231, EC 6.3.5.2). Catalysed by GMP synthase (glutamine-hydrolysing): gmps.
3) GMP <=> GDP. ATP + GMP <=> ADP + GDP (R00332, EC 2.7.4.8). Catalysed by guanylate kinase: guk1b (122877778), guk1a (122887598).
4) GDP <=> GTP. ATP + GDP <=> ADP + GTP (R00330, EC 2.7.4.6). Catalysed by adenylate/nucleoside-diphosphate kinase: ak9.

[Pyrimidine ribonucleotide biosynthesis, UMP => UDP/UTP,CDP/CTP (module M00052, complete in this genome)]
1) UMP <=> UDP. ATP + UMP <=> ADP + UDP (R00158, EC 2.7.4.14). Catalysed by UMP-CMP kinase: cmpk1 (122887311); UMP-CMP kinase 2, mitochondrial: cmpk2 (122861912).
2) UDP <=> UTP. ATP + UDP <=> ADP + UTP (R00156, EC 2.7.4.6). Catalysed by adenylate/nucleoside-diphosphate kinase: ak9.
3) UTP => CTP. ATP + UTP + Ammonia <=> ADP + Orthophosphate + CTP (R00571, EC 6.3.4.2). Catalysed by CTP synthase: ctps1a (122863974), 122881937. Alternatively: ATP + UTP + L-Glutamine + H2O <=> ADP + Orthophosphate + CTP + L-Glutamate (R00573, EC 6.3.4.2). Catalysed by CTP synthase: ctps1a, 122881937.
4) CTP <=> CDP. ATP + CDP <=> ADP + CTP (R00570, EC 2.7.4.6). Catalysed by adenylate/nucleoside-diphosphate kinase: ak9.

[Guanine ribonucleotide degradation, GMP => Urate (module M00959, complete in this genome)]
1) GMP => Guanosine. GMP + H2O <=> Guanosine + Orthophosphate (R01227, EC 3.1.3.5). Catalysed by 5'-nucleotidase: 122861402, nt5e.
2) Guanosine <=> Guanine. Guanosine + Orthophosphate <=> Guanine + alpha-D-Ribose 1-phosphate (R02147, EC 2.4.2.1). Catalysed by purine-nucleoside phosphorylase: pnp4a, pnp5a, pnp6, pnp5b; purine-nucleoside/S-methyl-5'-thioadenosine phosphorylase / adenosine deaminase: lacc1.
3) Guanine => Xanthine. Guanine + H2O <=> Xanthine + Ammonia (R01676, EC 3.5.4.3). Catalysed by guanine deaminase: gda (122876983).
4) Xanthine => Urate. Reaction R02103 (xdh), as in step 7 of module M00958. Alternatively: Reaction R02107 (xdh), as in step 7 of module M00958.

[Deoxyribonucleotide biosynthesis, ADP/GDP/CDP/UDP => dATP/dGTP/dCTP/dUTP (module M00053, partly present)]
1) ADP => dADP. dADP + Thioredoxin disulfide + H2O <=> Thioredoxin + ADP (R02017, EC 1.17.4.1). Catalysed by ribonucleoside-diphosphate reductase subunit M2: 122862664, 122862665, rrm2b.
2) dADP <=> dATP. ATP + dADP <=> ADP + dATP (R01137, EC 2.7.4.6). Catalysed by adenylate/nucleoside-diphosphate kinase: ak9.
3) New starting compound: GDP => dGDP. dGDP + Thioredoxin disulfide + H2O <=> GDP + Thioredoxin (R02019, EC 1.17.4.1). Catalysed by ribonucleoside-diphosphate reductase subunit M2: 122862664, 122862665, rrm2b.
4) dGDP <=> dGTP. ATP + dGDP <=> ADP + dGTP (R01857, EC 2.7.4.6). Catalysed by adenylate/nucleoside-diphosphate kinase: ak9.
5) New starting compound: CDP => dCDP. dCDP + Thioredoxin disulfide + H2O <=> Thioredoxin + CDP (R02024, EC 1.17.4.1). Catalysed by ribonucleoside-diphosphate reductase subunit M2: 122862664, 122862665, rrm2b.
6) dCDP <=> dCTP. ATP + dCDP <=> ADP + dCTP (R02326, EC 2.7.4.6). Catalysed by adenylate/nucleoside-diphosphate kinase: ak9.
7) New starting compound: UDP <=> dUDP. Reaction R02018 (122862664, 122862665, rrm2b), as in step 1 of module M00938.
8) dUDP <=> dUTP. Reaction R02331 (ak9), as in step 2 of module M00938.

[Adenine ribonucleotide biosynthesis, IMP => ADP,ATP (module M00049, partly present)]
1) IMP => N6-(1,2-Dicarboxyethyl)-AMP. GTP + IMP + L-Aspartate <=> GDP + Orthophosphate + N6-(1,2-Dicarboxyethyl)-AMP (R01135, EC 6.3.4.4). Catalysed by adenylosuccinate synthase: adss1 (122861350), adss2 (122884760), adss2l (122888158).
2) N6-(1,2-Dicarboxyethyl)-AMP => AMP. Reaction R01083. No gene is listed for this step.
3) AMP <=> ADP. ATP + AMP <=> 2 ADP (R00127, EC 2.7.4.3). Catalysed by adenylate kinase: ak7b (122862360), 122863136, ak2 (122864450), ak1 (122865514), ak8 (122876006), ak4 (122878396), ak5 (122887049); adenylate kinase: ak6 (122875779); adenylate/nucleoside-diphosphate kinase: ak9. Alternatively: Nucleoside triphosphate + AMP <=> NDP + ADP (R00333, EC 2.7.4.10). Catalysed by nucleoside-triphosphate--adenylate kinase: ak3 (122865778).
4) ADP <=> ATP. ATP + NDP <=> ADP + Nucleoside triphosphate (R00331, EC 2.7.4.6). Catalysed by adenylate/nucleoside-diphosphate kinase: ak9.

[Further reactions]
* ADP => AMP. ADP + H2O <=> AMP + Orthophosphate (R00122, EC 3.6.1.5). Catalysed by apyrase: entpd1 (122867645), entpd3 (122881518).
* Adenine <=> AMP. AMP + Diphosphate <=> Adenine + 5-Phospho-alpha-D-ribose 1-diphosphate (R00190, EC 2.4.2.7). Catalysed by adenine phosphoribosyltransferase: aprt (122883907).
* Hypoxanthine => IMP. IMP + Diphosphate <=> Hypoxanthine + 5-Phospho-alpha-D-ribose 1-diphosphate (R01132, EC 2.4.2.8). Catalysed by hypoxanthine phosphoribosyltransferase: hprt1l (122875018), hprt1 (122879808).
* GDP => GMP. GDP + H2O <=> GMP + Orthophosphate (R00328, EC 3.6.1.5, 3.6.1.6). Catalysed by apyrase: entpd1, entpd3; soluble calcium-activated nucleotidase 1: cant1a (122868895), cant1b (122873979); ectonucleoside triphosphate diphosphohydrolase 4: entpd4 (122876980).
* GMP => IMP. IMP + Ammonia + NADP+ <=> GMP + NADPH + H+ (R01134, EC 1.7.1.7). Catalysed by GMP reductase: gmpr (122863878), gmpr2 (122870010).
* Deoxyguanosine => dGMP. ATP + Deoxyguanosine <=> ADP + dGMP (R01967, EC 2.7.1.113). Catalysed by deoxycitidine/deoxyadenosine/deoxyguanosine kinase: dck (122865904), 122888278; deoxyguanosine kinase: dguok (122876589).
* dGMP => Deoxyguanosine. dGMP + H2O <=> Deoxyguanosine + Orthophosphate (R01968, EC 3.1.3.5, 3.1.3.89). Catalysed by 5'-deoxynucleotidase: hddc2 (122863152); 5'-nucleotidase: 122861402, nt5e.
* Deoxyguanosine <=> Guanine. Deoxyguanosine + Orthophosphate <=> Guanine + 2-Deoxy-D-ribose 1-phosphate (R01969, EC 2.4.2.1). Catalysed by purine-nucleoside phosphorylase: pnp4a, pnp5a, pnp6, pnp5b.
* Guanine => GMP. GMP + Diphosphate <=> Guanine + 5-Phospho-alpha-D-ribose 1-diphosphate (R01229, EC 2.4.2.8). Catalysed by hypoxanthine phosphoribosyltransferase: hprt1l, hprt1.
* dGMP <=> dGDP. ATP + dGMP <=> ADP + dGDP (R02090, EC 2.7.4.8). Catalysed by guanylate kinase: guk1b, guk1a.
* CDP => CMP. CDP + H2O <=> CMP + Orthophosphate (R00514, EC 3.6.1.5). Catalysed by apyrase: entpd1, entpd3.
* UMP => Uridine. UMP + H2O <=> Uridine + Orthophosphate (R00963, EC 3.1.3.5). Catalysed by 5'-nucleotidase: 122861402, nt5e.
* Uridine => UMP. ATP + Uridine <=> ADP + UMP (R00964, EC 2.7.1.48). Catalysed by uridine kinase: si:ch211-243j20.2 (122863010), uck1 (122865686), uck2a (122877267), uckl1b (122883301), uck2b (122887541).
* Uridine => UMP. GTP + Uridine <=> GDP + UMP (R00968, EC 2.7.1.48). Catalysed by uridine kinase: si:ch211-243j20.2, uck1, uck2a, uckl1b, uck2b.
* Uridine <=> Uracil. Uridine + Orthophosphate <=> Uracil + alpha-D-Ribose 1-phosphate (R01876, EC 2.4.2.3). Catalysed by uridine phosphorylase: upp1 (122881333), upp2 (122885442).
* CMP => Cytidine. CMP + H2O <=> Cytidine + Orthophosphate (R00511, EC 3.1.3.5). Catalysed by 5'-nucleotidase: 122861402, nt5e.
* Cytidine => CMP. ATP + Cytidine <=> ADP + CMP (R00513, EC 2.7.1.48). Catalysed by uridine kinase: si:ch211-243j20.2, uck1, uck2a, uckl1b, uck2b.
* CMP <=> CDP. ATP + CMP <=> ADP + CDP (R00512, EC 2.7.4.14). Catalysed by UMP-CMP kinase: cmpk1; UMP-CMP kinase 2, mitochondrial: cmpk2.
* Cytidine => CMP. GTP + Cytidine <=> GDP + CMP (R00517, EC 2.7.1.48). Catalysed by uridine kinase: si:ch211-243j20.2, uck1, uck2a, uckl1b, uck2b.
* Cytidine => Uridine. Cytidine + H2O <=> Uridine + Ammonia (R01878, EC 3.5.4.5). Catalysed by cytidine deaminase: cdab (122868304), zgc:103586 (122870367).
* dCTP => dCMP. dCTP + H2O <=> dCMP + Diphosphate (R01668, EC 3.6.1.12). Catalysed by dCTP diphosphatase: dctpp1 (122873218).
* dCMP => dUMP. dCMP + H2O <=> dUMP + Ammonia (R01663, EC 3.5.4.12). Catalysed by dCMP deaminase: dctd (122862314).
* dUMP => dUDP. ATP + dUMP <=> ADP + dUDP (R02098, EC 2.7.4.9). Catalysed by dTMP kinase: dtymk.
* dUMP => Deoxyuridine. dUMP + H2O <=> Deoxyuridine + Orthophosphate (R02102, EC 3.1.3.5, 3.1.3.89). Catalysed by 5'-deoxynucleotidase: hddc2; 5'-nucleotidase: 122861402, nt5e.
* Deoxyuridine => dUMP. ATP + Deoxyuridine <=> ADP + dUMP (R02099, EC 2.7.1.21). Catalysed by thymidine kinase: tk1 (122873975), tk2 (122883910).
* dCMP => Deoxycytidine. dCMP + H2O <=> Deoxycytidine + Orthophosphate (R01664, EC 3.1.3.5, 3.1.3.89). Catalysed by 5'-deoxynucleotidase: hddc2; 5'-nucleotidase: 122861402, nt5e.
* Deoxycytidine => dCMP. ATP + Deoxycytidine <=> ADP + dCMP (R01666, EC 2.7.1.74). Catalysed by deoxycitidine/deoxyadenosine/deoxyguanosine kinase: dck, 122888278.
* dCMP <=> dCDP. ATP + dCMP <=> ADP + dCDP (R01665, EC 2.7.4.14). Catalysed by UMP-CMP kinase: cmpk1; UMP-CMP kinase 2, mitochondrial: cmpk2.
* Deoxycytidine => Deoxyuridine. Deoxycytidine + H2O <=> Deoxyuridine + Ammonia (R02485, EC 3.5.4.5). Catalysed by cytidine deaminase: cdab, zgc:103586.
* dTMP => Thymidine. dTMP + H2O <=> Thymidine + Orthophosphate (R01569, EC 3.1.3.5, 3.1.3.89). Catalysed by 5'-deoxynucleotidase: hddc2; 5'-nucleotidase: 122861402, nt5e.
* Thymidine => dTMP. ATP + Thymidine <=> ADP + dTMP (R01567, EC 2.7.1.21). Catalysed by thymidine kinase: tk1, tk2.
* Thymidine <=> Thymine. Thymidine + Orthophosphate <=> Thymine + 2-Deoxy-D-ribose 1-phosphate (R01570, EC 2.4.2.4). Catalysed by thymidine phosphorylase: 122870959.
* dTDP => dTMP. dTDP + H2O <=> dTMP + Orthophosphate (R02092, EC 3.6.1.5). Catalysed by apyrase: entpd1, entpd3.
* dTTP => dTDP. dTTP + H2O <=> dTDP + Orthophosphate (R02095, EC 3.6.1.5). Catalysed by apyrase: entpd1, entpd3.
* dTTP => dTMP. dTTP + H2O <=> dTMP + Diphosphate (R11323, EC 3.6.1.9, 3.6.1.-). Catalysed by ectonucleotide pyrophosphatase/phosphodiesterase family member 1/3: enpp1 (122863482), 122864476; putative bifunctional nucleoside triphosphate pyrophosphatase / methyltransferase: asmtl (122885816).
* Adenosine <=> AMP. ATP + Adenosine <=> ADP + AMP (R00185, EC 2.7.1.20). Catalysed by adenosine kinase: 122868184, adka (122884445).
* Adenosine <=> Adenine. Adenosine + Orthophosphate <=> Adenine + alpha-D-Ribose 1-phosphate (R01561, EC 2.4.2.1). Catalysed by purine-nucleoside phosphorylase: pnp4a, pnp5a, pnp6, pnp5b; purine-nucleoside/S-methyl-5'-thioadenosine phosphorylase / adenosine deaminase: lacc1.
* Xanthine => Xanthosine 5'-phosphate. Xanthosine 5'-phosphate + Diphosphate <=> Xanthine + 5-Phospho-alpha-D-ribose 1-diphosphate (R02142, EC 2.4.2.8). Catalysed by hypoxanthine phosphoribosyltransferase: hprt1l, hprt1.
* Xanthosine 5'-phosphate => Xanthosine. Xanthosine 5'-phosphate + H2O <=> Xanthosine + Orthophosphate (R02719, EC 3.1.3.5). Catalysed by 5'-nucleotidase: 122861402, nt5e.
* Xanthosine <=> Xanthine. Xanthosine + Orthophosphate <=> Xanthine + alpha-D-Ribose 1-phosphate (R02297, EC 2.4.2.1). Catalysed by purine-nucleoside phosphorylase: pnp4a, pnp5a, pnp6, pnp5b.
* ATP => ADP. ATP + H2O <=> ADP + Orthophosphate (R00086, EC 3.6.1.15, 3.6.1.5, 3.6.1.-). Catalysed by adenosinetriphosphatase: entpd2b (122865326), 122876073; apyrase: entpd1, entpd3; nucleoside-triphosphatase: ntpcr (122884660).
* ATP => AMP. ATP + H2O <=> AMP + Diphosphate (R00087, EC 3.6.1.9). Catalysed by ectonucleotide pyrophosphatase/phosphodiesterase family member 1/3: enpp1, 122864476.
* GTP => GDP. GTP + H2O <=> GDP + Orthophosphate (R00335, EC 3.6.1.5). Catalysed by apyrase: entpd1, entpd3.
* GTP => GMP. GTP + H2O <=> GMP + Diphosphate (R00426, EC 3.6.1.9). Catalysed by ectonucleotide pyrophosphatase/phosphodiesterase family member 1/3: enpp1, 122864476.
* UTP => UDP. UTP + H2O <=> UDP + Orthophosphate (R00159, EC 3.6.1.5). Catalysed by apyrase: entpd1, entpd3.
* UTP => UMP. UTP + H2O <=> UMP + Diphosphate (R00662, EC 3.6.1.9, 3.6.1.-). Catalysed by ectonucleotide pyrophosphatase/phosphodiesterase family member 1/3: enpp1, 122864476; putative bifunctional nucleoside triphosphate pyrophosphatase / methyltransferase: asmtl.
* CTP => CMP. CTP + H2O <=> CMP + Diphosphate (R00515, EC 3.6.1.9, 3.6.1.-). Catalysed by ectonucleotide pyrophosphatase/phosphodiesterase family member 1/3: enpp1, 122864476; putative bifunctional nucleoside triphosphate pyrophosphatase / methyltransferase: asmtl.
* CTP => CDP. CTP + H2O <=> CDP + Orthophosphate (R00569, EC 3.6.1.5). Catalysed by apyrase: entpd1, entpd3.
* XTP => Xanthosine 5'-phosphate. XTP + H2O <=> Xanthosine 5'-phosphate + Diphosphate (R02720, EC 3.6.1.66). Catalysed by XTP/dITP diphosphohydrolase: itpa (122877142).
* dIDP <=> dITP. ATP + dIDP <=> ADP + dITP (R03530, EC 2.7.4.6). Catalysed by adenylate/nucleoside-diphosphate kinase: ak9.
* dITP => 2'-Deoxyinosine 5'-phosphate. dITP + H2O <=> 2'-Deoxyinosine 5'-phosphate + Diphosphate (R03531, EC 3.6.1.66). Catalysed by XTP/dITP diphosphohydrolase: itpa.
* 2'-Deoxyinosine 5'-phosphate => Deoxyinosine. 2'-Deoxyinosine 5'-phosphate + H2O <=> Deoxyinosine + Orthophosphate (R12958, EC 3.1.3.5, 3.1.3.89). Catalysed by 5'-deoxynucleotidase: hddc2; 5'-nucleotidase: 122861402, nt5e.
* Deoxyinosine <=> Hypoxanthine. Deoxyinosine + Orthophosphate <=> Hypoxanthine + 2-Deoxy-D-ribose 1-phosphate (R02748, EC 2.4.2.1). Catalysed by purine-nucleoside phosphorylase: pnp4a, pnp5a, pnp6, pnp5b.
* dIDP => 2'-Deoxyinosine 5'-phosphate. dIDP + H2O <=> 2'-Deoxyinosine 5'-phosphate + Orthophosphate (R10235, EC 3.6.1.64). Catalysed by U8 snoRNA-decapping enzyme: zgc:103759 (122882682).
* ITP => IDP. ITP + H2O <=> IDP + Orthophosphate (R00719, EC 3.6.1.5). Catalysed by apyrase: entpd1, entpd3.
* IDP <=> ITP. ATP + IDP <=> ADP + ITP (R00722, EC 2.7.4.6). Catalysed by adenylate/nucleoside-diphosphate kinase: ak9.
* IDP => IMP. IDP + H2O <=> IMP + Orthophosphate (R00961, EC 3.6.1.5, 3.6.1.6, 3.6.1.64). Catalysed by apyrase: entpd1, entpd3; soluble calcium-activated nucleotidase 1: cant1a, cant1b; ectonucleoside triphosphate diphosphohydrolase 4: entpd4; U8 snoRNA-decapping enzyme: zgc:103759.
* dAMP <=> dADP. ATP + dAMP <=> ADP + dADP (R01547, EC 2.7.4.3). Catalysed by adenylate kinase: ak7b, 122863136, ak2, ak1, ak8, ak4, ak5; adenylate kinase: ak6; adenylate/nucleoside-diphosphate kinase: ak9.
* dAMP => Deoxyadenosine. dAMP + H2O <=> Deoxyadenosine + Orthophosphate (R02088, EC 3.1.3.5, 3.1.3.89). Catalysed by 5'-deoxynucleotidase: hddc2; 5'-nucleotidase: 122861402, nt5e.
* Deoxyadenosine => dAMP. ATP + Deoxyadenosine <=> ADP + dAMP (R02089, EC 2.7.1.76). Catalysed by deoxycitidine/deoxyadenosine/deoxyguanosine kinase: dck, 122888278.
* Deoxyadenosine => Deoxyinosine. Deoxyadenosine + H2O <=> Deoxyinosine + Ammonia (R02556, EC 3.5.4.4). Catalysed by adenosine deaminase: ada; adenosine deaminase CECR1: ada2b, ada2a.
* Deoxyadenosine <=> Adenine. Deoxyadenosine + Orthophosphate <=> Adenine + 2-Deoxy-D-ribose 1-phosphate (R02557, EC 2.4.2.1). Catalysed by purine-nucleoside phosphorylase: pnp4a, pnp5a, pnp6, pnp5b.

[Modules complete in this genome]
* Guanine ribonucleotide biosynthesis, IMP => GDP,GTP (M00050)
* Pyrimidine ribonucleotide biosynthesis, UMP => UDP/UTP,CDP/CTP (M00052)
* Pyrimidine deoxyribonucleotide biosynthesis, UDP => dTTP (M00938)
* Guanine ribonucleotide degradation, GMP => Urate (M00959)
* Adenine ribonucleotide degradation, AMP => Urate (M00958)
